# Cardiolipin Biosynthesis CL(10:0/i-14:0/i-22:0/23:0) (SMP0181375, PW183067)

Organism: Homo sapiens
Category: Metabolite Pathway / Metabolic

## Summary
Cardiolipin (CL) is an important component of the inner mitochondrial membrane where it constitutes about 20% of the total lipid composition. It is essential for the optimal function of numerous enzymes that are involved in mitochondrial energy metabolism (Wikipedia). Cardiolipin biosynthesis occurs mainly in the mitochondria, but there also exists an alternative synthesis route for CDP-diacylglycerol that takes place in the endoplasmic reticulum. This second route may supplement this pathway. All membrane-localized enzymes are coloured dark green in the image. First, dihydroxyacetone phosphate (or glycerone phosphate) from glycolysis is used by the cytosolic enzyme glycerol-3-phosphate dehydrogenase [NAD(+)] to synthesize sn-glycerol 3-phosphate. Second, the mitochondrial outer membrane enzyme glycerol-3-phosphate acyltransferase esterifies an acyl-group to the sn-1 position of sn-glycerol 3-phosphate to form 1-acyl-sn-glycerol 3-phosphate (lysophosphatidic acid or LPA). Third, the enzyme 1-acyl-sn-glycerol-3-phosphate acyltransferase converts LPA into phosphatidic acid (PA or 1,2-diacyl-sn-glycerol 3-phosphate) by esterifying an acyl-group to the sn-2 position of the glycerol backbone. PA is then transferred to the inner mitochondrial membrane to continue cardiolipin synthesis. Fourth, magnesium-dependent phosphatidate cytidylyltransferase catalyzes the conversion of PA into CDP-diacylglycerol. Fifth, CDP-diacylglycerol--glycerol-3-phosphate 3-phosphatidyltransferase synthesizes phosphatidylglycerophosphate (PGP). Sixth, phosphatidylglycerophosphatase and protein-tyrosine phosphatase dephosphorylates PGP to form phosphatidylglycerol (PG). Last, cardiolipin synthase catalyzes the synthesis of cardiolipin by transferring a phosphatidyl group from a second CDP-diacylglycerol to PG. It requires a divalent metal cation cofactor.

## References
PMID 16678169, PMID 21173190, PMID 22409430, PMID 18238778, PMID 16460752, PMID 24549054, PMID 7772607, PMID 14702039, PMID 17974005